ecModel (SysBioChalmers/EnzymeConstrained_humanModels): Glycerolipid metabolism (part 1 of 2)
Organism: Homo sapiens
300 reactions and 40 genes.

1. (arm)
   glycerol + NADP+ -> pmet_HMR_0458  (mitochondria)
   Genes: AKR1B1 or AKR1A1 or ADH5 or AKR1B10

2. (No1)
   1.9425e-06 prot_P15121 [extracellular] + pmet_HMR_0458 [mitochondria] -> glyceraldehyde [mitochondria] + H+ [mitochondria] + NADPH [mitochondria]
   Genes: AKR1B1

3. (arm)
   glyceraldehyde + H2O + NAD+ -> pmet_HMR_0459  (mitochondria)
   Genes: ALDH3A2 or ALDH2 or ALDH1B1 or ALDH9A1 or ALDH7A1

4. (No1)
   7.9365e-05 prot_P51648 [extracellular] + pmet_HMR_0459 [mitochondria] -> glycerate [mitochondria] + 2 H+ [mitochondria] + NADH [mitochondria]
   Genes: ALDH3A2

5. (No2)
   7.9365e-05 prot_P05091 [extracellular] + pmet_HMR_0459 [mitochondria] -> glycerate [mitochondria] + 2 H+ [mitochondria] + NADH [mitochondria]
   Genes: ALDH2

6. (No3)
   7.9365e-05 prot_P30837 [extracellular] + pmet_HMR_0459 [mitochondria] -> glycerate [mitochondria] + 2 H+ [mitochondria] + NADH [mitochondria]
   Genes: ALDH1B1

7. (No4)
   7.9365e-05 prot_P49189 [extracellular] + pmet_HMR_0459 [mitochondria] -> glycerate [mitochondria] + 2 H+ [mitochondria] + NADH [mitochondria]
   Genes: ALDH9A1

8. (No5)
   7.9365e-05 prot_P49419 [extracellular] + pmet_HMR_0459 [mitochondria] -> glycerate [mitochondria] + 2 H+ [mitochondria] + NADH [mitochondria]
   Genes: ALDH7A1

9. (No2)
   0.0098155 prot_P14550 [extracellular] + pmet_HMR_0458 [mitochondria] -> glyceraldehyde [mitochondria] + H+ [mitochondria] + NADPH [mitochondria]
   Genes: AKR1A1

10. (No3)
   9.812e-07 prot_P11766 [extracellular] + pmet_HMR_0458 [mitochondria] -> glyceraldehyde [mitochondria] + H+ [mitochondria] + NADPH [mitochondria]
   Genes: ADH5

11. (No4)
   1.1067e-06 prot_O60218 [extracellular] + pmet_HMR_0458 [mitochondria] -> glyceraldehyde [mitochondria] + H+ [mitochondria] + NADPH [mitochondria]
   Genes: AKR1B10

12. (arm)
   lauroyl-CoA + sn-glycerol-3-phosphate -> pmet_HMR_0486  (cytosol)
   Genes: GPAM or GPAT3 or GPAT4

13. (No1)
   pmet_HMR_0486 [cytosol] + 0.0030259 prot_Q9HCL2 [extracellular] -> 1-acylglycerol-3P-laur [cytosol] + CoA [cytosol]
   Genes: GPAM

14. (No2)
   pmet_HMR_0486 [cytosol] + 0.0030259 prot_Q53EU6 [extracellular] -> 1-acylglycerol-3P-laur [cytosol] + CoA [cytosol]
   Genes: GPAT3

15. (No3)
   pmet_HMR_0486 [cytosol] + 0.0030259 prot_Q86UL3 [extracellular] -> 1-acylglycerol-3P-laur [cytosol] + CoA [cytosol]
   Genes: GPAT4

16. (arm)
   sn-glycerol-3-phosphate + tridecanoyl-CoA -> pmet_HMR_0487  (cytosol)
   Genes: GPAM or GPAT3 or GPAT4

17. (No1)
   0.0030259 prot_Q9HCL2 [extracellular] + pmet_HMR_0487 [cytosol] -> 1-acylglycerol-3P-tridec [cytosol] + CoA [cytosol]
   Genes: GPAM

18. (No2)
   0.0030259 prot_Q53EU6 [extracellular] + pmet_HMR_0487 [cytosol] -> 1-acylglycerol-3P-tridec [cytosol] + CoA [cytosol]
   Genes: GPAT3

19. (No3)
   0.0030259 prot_Q86UL3 [extracellular] + pmet_HMR_0487 [cytosol] -> 1-acylglycerol-3P-tridec [cytosol] + CoA [cytosol]
   Genes: GPAT4

20. (arm)
   myristoyl-CoA + sn-glycerol-3-phosphate -> pmet_HMR_0488  (cytosol)
   Genes: GPAM or GPAT3 or GPAT4

21. (No1)
   0.0030259 prot_Q9HCL2 [extracellular] + pmet_HMR_0488 [cytosol] -> 1-acylglycerol-3P-myrist [cytosol] + CoA [cytosol]
   Genes: GPAM

22. (No2)
   0.0030259 prot_Q53EU6 [extracellular] + pmet_HMR_0488 [cytosol] -> 1-acylglycerol-3P-myrist [cytosol] + CoA [cytosol]
   Genes: GPAT3

23. (No3)
   0.0030259 prot_Q86UL3 [extracellular] + pmet_HMR_0488 [cytosol] -> 1-acylglycerol-3P-myrist [cytosol] + CoA [cytosol]
   Genes: GPAT4

24. (arm)
   (9E)-tetradecenoyl-CoA + sn-glycerol-3-phosphate -> pmet_HMR_0489  (cytosol)
   Genes: GPAM or GPAT3 or GPAT4

25. (No1)
   0.0030259 prot_Q9HCL2 [extracellular] + pmet_HMR_0489 [cytosol] -> 1-acylglycerol-3P-9-tetrade [cytosol] + CoA [cytosol]
   Genes: GPAM

26. (No2)
   0.0030259 prot_Q53EU6 [extracellular] + pmet_HMR_0489 [cytosol] -> 1-acylglycerol-3P-9-tetrade [cytosol] + CoA [cytosol]
   Genes: GPAT3

27. (No3)
   0.0030259 prot_Q86UL3 [extracellular] + pmet_HMR_0489 [cytosol] -> 1-acylglycerol-3P-9-tetrade [cytosol] + CoA [cytosol]
   Genes: GPAT4

28. (arm)
   (7Z)-tetradecenoyl-CoA + 2 H+ + sn-glycerol-3-phosphate -> pmet_HMR_0490  (cytosol)
   Genes: GPAM or GPAT3 or GPAT4

29. (No1)
   0.0030259 prot_Q9HCL2 [extracellular] + pmet_HMR_0490 [cytosol] -> 1-acylglycerol-3P-7-tetrade [cytosol] + CoA [cytosol]
   Genes: GPAM

30. (No2)
   0.0030259 prot_Q53EU6 [extracellular] + pmet_HMR_0490 [cytosol] -> 1-acylglycerol-3P-7-tetrade [cytosol] + CoA [cytosol]
   Genes: GPAT3

31. (No3)
   0.0030259 prot_Q86UL3 [extracellular] + pmet_HMR_0490 [cytosol] -> 1-acylglycerol-3P-7-tetrade [cytosol] + CoA [cytosol]
   Genes: GPAT4

32. (arm)
   5-tetradecenoyl-CoA + sn-glycerol-3-phosphate -> pmet_HMR_0491  (cytosol)
   Genes: GPAM or GPAT3 or GPAT4

33. (No1)
   0.0030259 prot_Q9HCL2 [extracellular] + pmet_HMR_0491 [cytosol] -> 1-acylglycerol-3P-5-tetrade [cytosol] + CoA [cytosol]
   Genes: GPAM

34. (No2)
   0.0030259 prot_Q53EU6 [extracellular] + pmet_HMR_0491 [cytosol] -> 1-acylglycerol-3P-5-tetrade [cytosol] + CoA [cytosol]
   Genes: GPAT3

35. (No3)
   0.0030259 prot_Q86UL3 [extracellular] + pmet_HMR_0491 [cytosol] -> 1-acylglycerol-3P-5-tetrade [cytosol] + CoA [cytosol]
   Genes: GPAT4

36. (arm)
   pentadecanoyl-CoA + sn-glycerol-3-phosphate -> pmet_HMR_0492  (cytosol)
   Genes: GPAM or GPAT3 or GPAT4

37. (No1)
   0.0030259 prot_Q9HCL2 [extracellular] + pmet_HMR_0492 [cytosol] -> 1-acylglycerol-3P-pentade [cytosol] + CoA [cytosol]
   Genes: GPAM

38. (No2)
   0.0030259 prot_Q53EU6 [extracellular] + pmet_HMR_0492 [cytosol] -> 1-acylglycerol-3P-pentade [cytosol] + CoA [cytosol]
   Genes: GPAT3

39. (No3)
   0.0030259 prot_Q86UL3 [extracellular] + pmet_HMR_0492 [cytosol] -> 1-acylglycerol-3P-pentade [cytosol] + CoA [cytosol]
   Genes: GPAT4

40. (arm)
   palmitoyl-CoA + sn-glycerol-3-phosphate -> pmet_HMR_0493  (cytosol)
   Genes: GPAM or GPAT3 or GPAT4

41. (No1)
   0.0030259 prot_Q9HCL2 [extracellular] + pmet_HMR_0493 [cytosol] -> 1-acylglycerol-3P-palm [cytosol] + CoA [cytosol]
   Genes: GPAM

42. (No2)
   0.0030259 prot_Q53EU6 [extracellular] + pmet_HMR_0493 [cytosol] -> 1-acylglycerol-3P-palm [cytosol] + CoA [cytosol]
   Genes: GPAT3

43. (No3)
   0.0030259 prot_Q86UL3 [extracellular] + pmet_HMR_0493 [cytosol] -> 1-acylglycerol-3P-palm [cytosol] + CoA [cytosol]
   Genes: GPAT4

44. (arm)
   palmitoleoyl-CoA + sn-glycerol-3-phosphate -> pmet_HMR_0494  (cytosol)
   Genes: GPAM or GPAT3 or GPAT4

45. (No1)
   0.0030259 prot_Q9HCL2 [extracellular] + pmet_HMR_0494 [cytosol] -> 1-acylglycerol-3P-palmn [cytosol] + CoA [cytosol]
   Genes: GPAM

46. (No2)
   0.0030259 prot_Q53EU6 [extracellular] + pmet_HMR_0494 [cytosol] -> 1-acylglycerol-3P-palmn [cytosol] + CoA [cytosol]
   Genes: GPAT3

47. (No3)
   0.0030259 prot_Q86UL3 [extracellular] + pmet_HMR_0494 [cytosol] -> 1-acylglycerol-3P-palmn [cytosol] + CoA [cytosol]
   Genes: GPAT4

48. (arm)
   7-hexadecenoyl-CoA + sn-glycerol-3-phosphate -> pmet_HMR_0495  (cytosol)
   Genes: GPAM or GPAT3 or GPAT4

49. (No1)
   0.0030259 prot_Q9HCL2 [extracellular] + pmet_HMR_0495 [cytosol] -> 1-acylglycerol-3P-7-hexade [cytosol] + CoA [cytosol]
   Genes: GPAM

50. (No2)
   0.0030259 prot_Q53EU6 [extracellular] + pmet_HMR_0495 [cytosol] -> 1-acylglycerol-3P-7-hexade [cytosol] + CoA [cytosol]
   Genes: GPAT3

51. (No3)
   0.0030259 prot_Q86UL3 [extracellular] + pmet_HMR_0495 [cytosol] -> 1-acylglycerol-3P-7-hexade [cytosol] + CoA [cytosol]
   Genes: GPAT4

52. (arm)
   heptadecanoyl-CoA + sn-glycerol-3-phosphate -> pmet_HMR_0496  (cytosol)
   Genes: GPAM or GPAT3 or GPAT4

53. (No1)
   0.0030259 prot_Q9HCL2 [extracellular] + pmet_HMR_0496 [cytosol] -> 1-acylglycerol-3P-heptade [cytosol] + CoA [cytosol]
   Genes: GPAM

54. (No2)
   0.0030259 prot_Q53EU6 [extracellular] + pmet_HMR_0496 [cytosol] -> 1-acylglycerol-3P-heptade [cytosol] + CoA [cytosol]
   Genes: GPAT3

55. (No3)
   0.0030259 prot_Q86UL3 [extracellular] + pmet_HMR_0496 [cytosol] -> 1-acylglycerol-3P-heptade [cytosol] + CoA [cytosol]
   Genes: GPAT4

56. (arm)
   (10Z)-heptadecenoyl-CoA + sn-glycerol-3-phosphate -> pmet_HMR_0497  (cytosol)
   Genes: GPAM or GPAT3 or GPAT4

57. (No1)
   0.0030259 prot_Q9HCL2 [extracellular] + pmet_HMR_0497 [cytosol] -> 1-acylglycerol-3P-10-heptade [cytosol] + CoA [cytosol]
   Genes: GPAM

58. (No2)
   0.0030259 prot_Q53EU6 [extracellular] + pmet_HMR_0497 [cytosol] -> 1-acylglycerol-3P-10-heptade [cytosol] + CoA [cytosol]
   Genes: GPAT3

59. (No3)
   0.0030259 prot_Q86UL3 [extracellular] + pmet_HMR_0497 [cytosol] -> 1-acylglycerol-3P-10-heptade [cytosol] + CoA [cytosol]
   Genes: GPAT4

60. (arm)
   9-heptadecenoyl-CoA + sn-glycerol-3-phosphate -> pmet_HMR_0498  (cytosol)
   Genes: GPAM or GPAT3 or GPAT4

61. (No1)
   0.0030259 prot_Q9HCL2 [extracellular] + pmet_HMR_0498 [cytosol] -> 1-acylglycerol-3P-9-heptade [cytosol] + CoA [cytosol]
   Genes: GPAM

62. (No2)
   0.0030259 prot_Q53EU6 [extracellular] + pmet_HMR_0498 [cytosol] -> 1-acylglycerol-3P-9-heptade [cytosol] + CoA [cytosol]
   Genes: GPAT3

63. (No3)
   0.0030259 prot_Q86UL3 [extracellular] + pmet_HMR_0498 [cytosol] -> 1-acylglycerol-3P-9-heptade [cytosol] + CoA [cytosol]
   Genes: GPAT4

64. (arm)
   sn-glycerol-3-phosphate + stearoyl-CoA -> pmet_HMR_0499  (cytosol)
   Genes: GPAM or GPAT3 or GPAT4

65. (No1)
   0.0030259 prot_Q9HCL2 [extracellular] + pmet_HMR_0499 [cytosol] -> 1-acylglycerol-3P-stea [cytosol] + CoA [cytosol]
   Genes: GPAM

66. (No2)
   0.0030259 prot_Q53EU6 [extracellular] + pmet_HMR_0499 [cytosol] -> 1-acylglycerol-3P-stea [cytosol] + CoA [cytosol]
   Genes: GPAT3

67. (No3)
   0.0030259 prot_Q86UL3 [extracellular] + pmet_HMR_0499 [cytosol] -> 1-acylglycerol-3P-stea [cytosol] + CoA [cytosol]
   Genes: GPAT4

68. (arm)
   (13Z)-octadecenoyl-CoA + sn-glycerol-3-phosphate -> pmet_HMR_0500  (cytosol)
   Genes: GPAM or GPAT3 or GPAT4

69. (No1)
   0.0030259 prot_Q9HCL2 [extracellular] + pmet_HMR_0500 [cytosol] -> 1-acylglycerol-3P-13-octade [cytosol] + CoA [cytosol]
   Genes: GPAM

70. (No2)
   0.0030259 prot_Q53EU6 [extracellular] + pmet_HMR_0500 [cytosol] -> 1-acylglycerol-3P-13-octade [cytosol] + CoA [cytosol]
   Genes: GPAT3

71. (No3)
   0.0030259 prot_Q86UL3 [extracellular] + pmet_HMR_0500 [cytosol] -> 1-acylglycerol-3P-13-octade [cytosol] + CoA [cytosol]
   Genes: GPAT4

72. (arm)
   cis-vaccenoyl-CoA + sn-glycerol-3-phosphate -> pmet_HMR_0501  (cytosol)
   Genes: GPAM or GPAT3 or GPAT4

73. (No1)
   0.0030259 prot_Q9HCL2 [extracellular] + pmet_HMR_0501 [cytosol] -> 1-acylglycerol-3P-cis-vac [cytosol] + CoA [cytosol]
   Genes: GPAM

74. (No2)
   0.0030259 prot_Q53EU6 [extracellular] + pmet_HMR_0501 [cytosol] -> 1-acylglycerol-3P-cis-vac [cytosol] + CoA [cytosol]
   Genes: GPAT3

75. (No3)
   0.0030259 prot_Q86UL3 [extracellular] + pmet_HMR_0501 [cytosol] -> 1-acylglycerol-3P-cis-vac [cytosol] + CoA [cytosol]
   Genes: GPAT4

76. (arm)
   oleoyl-CoA + sn-glycerol-3-phosphate -> pmet_HMR_0502  (cytosol)
   Genes: GPAM or GPAT3 or GPAT4

77. (No1)
   0.0030259 prot_Q9HCL2 [extracellular] + pmet_HMR_0502 [cytosol] -> 1-acylglycerol-3P-ol [cytosol] + CoA [cytosol]
   Genes: GPAM

78. (No2)
   0.0030259 prot_Q53EU6 [extracellular] + pmet_HMR_0502 [cytosol] -> 1-acylglycerol-3P-ol [cytosol] + CoA [cytosol]
   Genes: GPAT3

79. (No3)
   0.0030259 prot_Q86UL3 [extracellular] + pmet_HMR_0502 [cytosol] -> 1-acylglycerol-3P-ol [cytosol] + CoA [cytosol]
   Genes: GPAT4

80. (arm)
   (9E)-octadecenoyl-CoA + sn-glycerol-3-phosphate -> pmet_HMR_0503  (cytosol)
   Genes: GPAM or GPAT3 or GPAT4

81. (No1)
   0.0030259 prot_Q9HCL2 [extracellular] + pmet_HMR_0503 [cytosol] -> 1-acylglycerol-3P-9-octade [cytosol] + CoA [cytosol]
   Genes: GPAM

82. (No2)
   0.0030259 prot_Q53EU6 [extracellular] + pmet_HMR_0503 [cytosol] -> 1-acylglycerol-3P-9-octade [cytosol] + CoA [cytosol]
   Genes: GPAT3

83. (No3)
   0.0030259 prot_Q86UL3 [extracellular] + pmet_HMR_0503 [cytosol] -> 1-acylglycerol-3P-9-octade [cytosol] + CoA [cytosol]
   Genes: GPAT4

84. (arm)
   (7Z)-octadecenoyl-CoA + sn-glycerol-3-phosphate -> pmet_HMR_0504  (cytosol)
   Genes: GPAM or GPAT3 or GPAT4

85. (No1)
   0.0030259 prot_Q9HCL2 [extracellular] + pmet_HMR_0504 [cytosol] -> 1-acylglycerol-3P-7-octade [cytosol] + CoA [cytosol]
   Genes: GPAM

86. (No2)
   0.0030259 prot_Q53EU6 [extracellular] + pmet_HMR_0504 [cytosol] -> 1-acylglycerol-3P-7-octade [cytosol] + CoA [cytosol]
   Genes: GPAT3

87. (No3)
   0.0030259 prot_Q86UL3 [extracellular] + pmet_HMR_0504 [cytosol] -> 1-acylglycerol-3P-7-octade [cytosol] + CoA [cytosol]
   Genes: GPAT4

88. (arm)
   (6Z,9Z)-octadecadienoyl-CoA + sn-glycerol-3-phosphate -> pmet_HMR_0505  (cytosol)
   Genes: GPAM or GPAT3 or GPAT4

89. (No1)
   0.0030259 prot_Q9HCL2 [extracellular] + pmet_HMR_0505 [cytosol] -> 1-acylglycerol-3P-6,9-octa [cytosol] + CoA [cytosol]
   Genes: GPAM

90. (No2)
   0.0030259 prot_Q53EU6 [extracellular] + pmet_HMR_0505 [cytosol] -> 1-acylglycerol-3P-6,9-octa [cytosol] + CoA [cytosol]
   Genes: GPAT3

91. (No3)
   0.0030259 prot_Q86UL3 [extracellular] + pmet_HMR_0505 [cytosol] -> 1-acylglycerol-3P-6,9-octa [cytosol] + CoA [cytosol]
   Genes: GPAT4

92. (arm)
   nonadecanoyl-CoA + sn-glycerol-3-phosphate -> pmet_HMR_0506  (cytosol)
   Genes: GPAM or GPAT3 or GPAT4

93. (No1)
   0.0030259 prot_Q9HCL2 [extracellular] + pmet_HMR_0506 [cytosol] -> 1-acylglycerol-3P-nanode [cytosol] + CoA [cytosol]
   Genes: GPAM

94. (No2)
   0.0030259 prot_Q53EU6 [extracellular] + pmet_HMR_0506 [cytosol] -> 1-acylglycerol-3P-nanode [cytosol] + CoA [cytosol]
   Genes: GPAT3

95. (No3)
   0.0030259 prot_Q86UL3 [extracellular] + pmet_HMR_0506 [cytosol] -> 1-acylglycerol-3P-nanode [cytosol] + CoA [cytosol]
   Genes: GPAT4

96. (arm)
   eicosanoyl-CoA + sn-glycerol-3-phosphate -> pmet_HMR_0507  (cytosol)
   Genes: GPAM or GPAT3 or GPAT4

97. (No1)
   0.0030259 prot_Q9HCL2 [extracellular] + pmet_HMR_0507 [cytosol] -> 1-acylglycerol-3P-eico [cytosol] + CoA [cytosol]
   Genes: GPAM

98. (No2)
   0.0030259 prot_Q53EU6 [extracellular] + pmet_HMR_0507 [cytosol] -> 1-acylglycerol-3P-eico [cytosol] + CoA [cytosol]
   Genes: GPAT3

99. (No3)
   0.0030259 prot_Q86UL3 [extracellular] + pmet_HMR_0507 [cytosol] -> 1-acylglycerol-3P-eico [cytosol] + CoA [cytosol]
   Genes: GPAT4

100. (arm)
   (13Z)-eicosenoyl-CoA + sn-glycerol-3-phosphate -> pmet_HMR_0508  (cytosol)
   Genes: GPAM or GPAT3 or GPAT4

101. (No1)
   0.0030259 prot_Q9HCL2 [extracellular] + pmet_HMR_0508 [cytosol] -> 1-acylglycerol-3P-13-eicose [cytosol] + CoA [cytosol]
   Genes: GPAM

102. (No2)
   0.0030259 prot_Q53EU6 [extracellular] + pmet_HMR_0508 [cytosol] -> 1-acylglycerol-3P-13-eicose [cytosol] + CoA [cytosol]
   Genes: GPAT3

103. (No3)
   0.0030259 prot_Q86UL3 [extracellular] + pmet_HMR_0508 [cytosol] -> 1-acylglycerol-3P-13-eicose [cytosol] + CoA [cytosol]
   Genes: GPAT4

104. (arm)
   (11Z)-eicosenoyl-CoA + sn-glycerol-3-phosphate -> pmet_HMR_0509  (cytosol)
   Genes: GPAM or GPAT3 or GPAT4

105. (No1)
   0.0030259 prot_Q9HCL2 [extracellular] + pmet_HMR_0509 [cytosol] -> 1-acylglycerol-3P-11-eico [cytosol] + CoA [cytosol]
   Genes: GPAM

106. (No2)
   0.0030259 prot_Q53EU6 [extracellular] + pmet_HMR_0509 [cytosol] -> 1-acylglycerol-3P-11-eico [cytosol] + CoA [cytosol]
   Genes: GPAT3

107. (No3)
   0.0030259 prot_Q86UL3 [extracellular] + pmet_HMR_0509 [cytosol] -> 1-acylglycerol-3P-11-eico [cytosol] + CoA [cytosol]
   Genes: GPAT4

108. (arm)
   9-eicosenoyl-CoA + sn-glycerol-3-phosphate -> pmet_HMR_0510  (cytosol)
   Genes: GPAM or GPAT3 or GPAT4

109. (No1)
   0.0030259 prot_Q9HCL2 [extracellular] + pmet_HMR_0510 [cytosol] -> 1-acylglycerol-3P-9-eicose [cytosol] + CoA [cytosol]
   Genes: GPAM

110. (No2)
   0.0030259 prot_Q53EU6 [extracellular] + pmet_HMR_0510 [cytosol] -> 1-acylglycerol-3P-9-eicose [cytosol] + CoA [cytosol]
   Genes: GPAT3

111. (No3)
   0.0030259 prot_Q86UL3 [extracellular] + pmet_HMR_0510 [cytosol] -> 1-acylglycerol-3P-9-eicose [cytosol] + CoA [cytosol]
   Genes: GPAT4

112. (arm)
   (8Z,11Z)-eicosadienoyl-CoA + sn-glycerol-3-phosphate -> pmet_HMR_0511  (cytosol)
   Genes: GPAM or GPAT3 or GPAT4

113. (No1)
   0.0030259 prot_Q9HCL2 [extracellular] + pmet_HMR_0511 [cytosol] -> 1-acylglycerol-3P-8,11-eico [cytosol] + CoA [cytosol]
   Genes: GPAM

114. (No2)
   0.0030259 prot_Q53EU6 [extracellular] + pmet_HMR_0511 [cytosol] -> 1-acylglycerol-3P-8,11-eico [cytosol] + CoA [cytosol]
   Genes: GPAT3

115. (No3)
   0.0030259 prot_Q86UL3 [extracellular] + pmet_HMR_0511 [cytosol] -> 1-acylglycerol-3P-8,11-eico [cytosol] + CoA [cytosol]
   Genes: GPAT4

116. (arm)
   (5Z,8Z,11Z)-eicosatrienoyl-CoA + sn-glycerol-3-phosphate -> pmet_HMR_0512  (cytosol)
   Genes: GPAM or GPAT3 or GPAT4

117. (No1)
   0.0030259 prot_Q9HCL2 [extracellular] + pmet_HMR_0512 [cytosol] -> 1-acylglycerol-3P-5,8,11-eico [cytosol] + CoA [cytosol]
   Genes: GPAM

118. (No2)
   0.0030259 prot_Q53EU6 [extracellular] + pmet_HMR_0512 [cytosol] -> 1-acylglycerol-3P-5,8,11-eico [cytosol] + CoA [cytosol]
   Genes: GPAT3

119. (No3)
   0.0030259 prot_Q86UL3 [extracellular] + pmet_HMR_0512 [cytosol] -> 1-acylglycerol-3P-5,8,11-eico [cytosol] + CoA [cytosol]
   Genes: GPAT4

120. (arm)
   heneicosanoyl-CoA + sn-glycerol-3-phosphate -> pmet_HMR_0513  (cytosol)
   Genes: GPAM or GPAT3 or GPAT4

121. (No1)
   0.0030259 prot_Q9HCL2 [extracellular] + pmet_HMR_0513 [cytosol] -> 1-acylglycerol-3P-heneico [cytosol] + CoA [cytosol]
   Genes: GPAM

122. (No2)
   0.0030259 prot_Q53EU6 [extracellular] + pmet_HMR_0513 [cytosol] -> 1-acylglycerol-3P-heneico [cytosol] + CoA [cytosol]
   Genes: GPAT3

123. (No3)
   0.0030259 prot_Q86UL3 [extracellular] + pmet_HMR_0513 [cytosol] -> 1-acylglycerol-3P-heneico [cytosol] + CoA [cytosol]
   Genes: GPAT4

124. (arm)
   docosanoyl-CoA + sn-glycerol-3-phosphate -> pmet_HMR_0514  (cytosol)
   Genes: GPAM or GPAT3 or GPAT4

125. (No1)
   0.0030259 prot_Q9HCL2 [extracellular] + pmet_HMR_0514 [cytosol] -> 1-acylglycerol-3P-docosa [cytosol] + CoA [cytosol]
   Genes: GPAM

126. (No2)
   0.0030259 prot_Q53EU6 [extracellular] + pmet_HMR_0514 [cytosol] -> 1-acylglycerol-3P-docosa [cytosol] + CoA [cytosol]
   Genes: GPAT3

127. (No3)
   0.0030259 prot_Q86UL3 [extracellular] + pmet_HMR_0514 [cytosol] -> 1-acylglycerol-3P-docosa [cytosol] + CoA [cytosol]
   Genes: GPAT4

128. (arm)
   (13Z)-docosenoyl-CoA + sn-glycerol-3-phosphate -> pmet_HMR_0515  (cytosol)
   Genes: GPAM or GPAT3 or GPAT4

129. (No1)
   0.0030259 prot_Q9HCL2 [extracellular] + pmet_HMR_0515 [cytosol] -> 1-acylglycerol-3P-13-docose [cytosol] + CoA [cytosol]
   Genes: GPAM

130. (No2)
   0.0030259 prot_Q53EU6 [extracellular] + pmet_HMR_0515 [cytosol] -> 1-acylglycerol-3P-13-docose [cytosol] + CoA [cytosol]
   Genes: GPAT3

131. (No3)
   0.0030259 prot_Q86UL3 [extracellular] + pmet_HMR_0515 [cytosol] -> 1-acylglycerol-3P-13-docose [cytosol] + CoA [cytosol]
   Genes: GPAT4

132. (arm)
   (11Z)-docosenoyl-CoA + sn-glycerol-3-phosphate -> pmet_HMR_0516  (cytosol)
   Genes: GPAM or GPAT3 or GPAT4

133. (No1)
   0.0030259 prot_Q9HCL2 [extracellular] + pmet_HMR_0516 [cytosol] -> 1-acylglycerol-3P-11-docose [cytosol] + CoA [cytosol]
   Genes: GPAM

134. (No2)
   0.0030259 prot_Q53EU6 [extracellular] + pmet_HMR_0516 [cytosol] -> 1-acylglycerol-3P-11-docose [cytosol] + CoA [cytosol]
   Genes: GPAT3

135. (No3)
   0.0030259 prot_Q86UL3 [extracellular] + pmet_HMR_0516 [cytosol] -> 1-acylglycerol-3P-11-docose [cytosol] + CoA [cytosol]
   Genes: GPAT4

136. (arm)
   sn-glycerol-3-phosphate + tricosanoyl-CoA -> pmet_HMR_0517  (cytosol)
   Genes: GPAM or GPAT3 or GPAT4

137. (No1)
   0.0030259 prot_Q9HCL2 [extracellular] + pmet_HMR_0517 [cytosol] -> 1-acylglycerol-3P-trico [cytosol] + CoA [cytosol]
   Genes: GPAM

138. (No2)
   0.0030259 prot_Q53EU6 [extracellular] + pmet_HMR_0517 [cytosol] -> 1-acylglycerol-3P-trico [cytosol] + CoA [cytosol]
   Genes: GPAT3

139. (No3)
   0.0030259 prot_Q86UL3 [extracellular] + pmet_HMR_0517 [cytosol] -> 1-acylglycerol-3P-trico [cytosol] + CoA [cytosol]
   Genes: GPAT4

140. (arm)
   sn-glycerol-3-phosphate + tetracosanoyl-CoA -> pmet_HMR_0518  (cytosol)
   Genes: GPAM or GPAT3 or GPAT4

141. (No1)
   0.0030259 prot_Q9HCL2 [extracellular] + pmet_HMR_0518 [cytosol] -> 1-acylglycerol-3P-tetraco [cytosol] + CoA [cytosol]
   Genes: GPAM

142. (No2)
   0.0030259 prot_Q53EU6 [extracellular] + pmet_HMR_0518 [cytosol] -> 1-acylglycerol-3P-tetraco [cytosol] + CoA [cytosol]
   Genes: GPAT3

143. (No3)
   0.0030259 prot_Q86UL3 [extracellular] + pmet_HMR_0518 [cytosol] -> 1-acylglycerol-3P-tetraco [cytosol] + CoA [cytosol]
   Genes: GPAT4

144. (arm)
   (15Z)-tetracosenoyl-CoA + sn-glycerol-3-phosphate -> pmet_HMR_0519  (cytosol)
   Genes: GPAM or GPAT3 or GPAT4

145. (No1)
   0.0030259 prot_Q9HCL2 [extracellular] + pmet_HMR_0519 [cytosol] -> 1-acylglycerol-3P-15-tetra [cytosol] + CoA [cytosol]
   Genes: GPAM

146. (No2)
   0.0030259 prot_Q53EU6 [extracellular] + pmet_HMR_0519 [cytosol] -> 1-acylglycerol-3P-15-tetra [cytosol] + CoA [cytosol]
   Genes: GPAT3

147. (No3)
   0.0030259 prot_Q86UL3 [extracellular] + pmet_HMR_0519 [cytosol] -> 1-acylglycerol-3P-15-tetra [cytosol] + CoA [cytosol]
   Genes: GPAT4

148. (arm)
   hexacosanoyl-CoA + sn-glycerol-3-phosphate -> pmet_HMR_0520  (cytosol)
   Genes: GPAM or GPAT3 or GPAT4

149. (No1)
   0.0030259 prot_Q9HCL2 [extracellular] + pmet_HMR_0520 [cytosol] -> 1-acylglycerol-3P-hexacosa [cytosol] + CoA [cytosol]
   Genes: GPAM

150. (No2)
   0.0030259 prot_Q53EU6 [extracellular] + pmet_HMR_0520 [cytosol] -> 1-acylglycerol-3P-hexacosa [cytosol] + CoA [cytosol]
   Genes: GPAT3

151. (No3)
   0.0030259 prot_Q86UL3 [extracellular] + pmet_HMR_0520 [cytosol] -> 1-acylglycerol-3P-hexacosa [cytosol] + CoA [cytosol]
   Genes: GPAT4

152. (arm)
   hexacosenoyl-CoA + sn-glycerol-3-phosphate -> pmet_HMR_0521  (cytosol)
   Genes: GPAM or GPAT3 or GPAT4

153. (No1)
   0.0030259 prot_Q9HCL2 [extracellular] + pmet_HMR_0521 [cytosol] -> 1-acylglycerol-3P-hexecose [cytosol] + CoA [cytosol]
   Genes: GPAM

154. (No2)
   0.0030259 prot_Q53EU6 [extracellular] + pmet_HMR_0521 [cytosol] -> 1-acylglycerol-3P-hexecose [cytosol] + CoA [cytosol]
   Genes: GPAT3

155. (No3)
   0.0030259 prot_Q86UL3 [extracellular] + pmet_HMR_0521 [cytosol] -> 1-acylglycerol-3P-hexecose [cytosol] + CoA [cytosol]
   Genes: GPAT4